AGORA2 Rhodococcus equi ATCC 33707: Heme synthesis
Organism: Rhodococcus equi ATCC 33707
10 reactions and 10 genes.

reaction | equation | compartment | EC | gene rule | PMID
glutamate-1-semialdehyde aminotransferase | L-Glutamate 1-semialdehyde <-> 5-Amino-4-oxopentanoate | cytosol | 5.4.3.8 | g.26854.CDS.1922 | -
Porphobilinogen Synthase | 2 5-Amino-4-oxopentanoate -> 2 H2O + H+ + Porphobilinogen | cytosol | 4.2.1.24 | g.26854.CDS.1626 | -
Hydroxymethylbilane Synthase | H2O + 4 Porphobilinogen -> Hydroxymethylbilane + 4 Ammonium | cytosol | 2.5.1.61, 4.3.1.8 | g.26854.CDS.978 | -
Uroporphyrinogen-Iii Synthase | Hydroxymethylbilane -> H2O + Uroporphyrinogen III | cytosol | 4.2.1.75 | ((g.26854.CDS.1485)) or ((g.26854.CDS.2249)) | -
Uroporphyrinogen Decarboxylase (Uroporphyrinogen Iii) | 4 H+ + Uroporphyrinogen III -> 4 CO2 + Coproporphyrinogen III | cytosol | 4.1.1.37 | g.26854.CDS.375 | -
Coproporphyrinogen Oxidase (O2 Required) | Coproporphyrinogen III + 2 H+ + O2 -> 2 CO2 + 2 H2O + Protoporphyrinogen IX | cytosol | 1.3.3.3 | g.26854.CDS.4608 | -
protoporphyrin hydrolase | 3 O2 + 2 Protoporphyrinogen IX -> 6 H2O + 2 Protoporphyrin | cytosol | 1.3.3.4 | g.26854.CDS.677 | -
Ferrochelatase, Cytosol | Fe2+ + Protoporphyrin -> 2 H+ + Protoheme | cytosol | - | g.26854.CDS.4046 | -
Heme O synthase | Farnesyl diphosphate + H2O + Protoheme -> Heme O + Diphosphate | cytosol | 2.5.1.- | g.26854.CDS.4209 | -
uroporphyrinogen decarboxylase (uroporphyrinogen I) | UroporphyrinogenI + 4 H+ -> 4 CO2 + Coproporphyrinogen I | cytosol | 4.1.1.37 | g.26854.CDS.375 | -